One subsystem of HOT1A3_2OrMore_gapfill_model_SEED_model (wosnat/HOT1A3-model), a genome-scale metabolic model of an organism or community that the file does not name: 26 reactions and 25 genes.
The model file names no subsystems; reactions are grouped by the subsystem or pathway that their identifiers have in BiGG, VMH, KEGG or MetaCyc, so a group may be only a fragment of its pathway.

1. acetyl CoA L serine O acetyltransferase, EC 2.3.1.30
   Acetyl-CoA + L-Serine -> CoA + O-Acetyl-L-serine  (cytosol_0)
   Genes: ACZ81_RS13555 or ACZ81_RS00810

2. O3 acetyl L serine hydrogen sulfide 2 amino 2 carboxyethyltransferase, EC 2.5.1.47, 2.5.1.65
   H2S + O-Acetyl-L-serine -> Acetate + L-Cysteine  (cytosol_0)
   Genes: ACZ81_RS05740 or ACZ81_RS10910

3. O3-Acetyl-L-serine acetate-lyase (adding hydrogen sulfide), EC 2.5.1.47, 2.5.1.48
   H2S2O3 + O-Acetyl-L-serine <-> Acetate + H+ + S-sulfocysteine  (cytosol_0)
   Genes: ACZ81_RS10910

4. L Cysteine hydrogen sulfide lyase deaminating pyruvate forming, EC 4.1.99.1, 4.4.1.1, 4.4.1.28
   H2O + L-Cysteine -> NH3 + Pyruvate + H+ + H2S  (cytosol_0)
   Genes: ACZ81_RS15535

5. D cysteine sulfide lyase deaminating pyruvate forming, EC 4.4.1.15
   H2O + D-Cysteine <-> NH3 + Pyruvate + H+ + H2S  (cytosol_0)
   Genes: ACZ81_RS15155

6. 3-Mercaptopyruvate:cyanide sulfurtransferase, EC 2.8.1.2
   Sulfite + Mercaptopyruvate <-> Pyruvate + H2S2O3  (cytosol_0)
   Genes: ACZ81_RS10460

7. O acetyl L homoserine acetate lyase L homocysteine forming
   H2S2O3 + O-Acetyl-L-homoserine + trdrd -> Acetate + H+ + Sulfite + Homocysteine + trdox  (cytosol_0)
   Genes: ACZ81_RS11050 or ACZ81_RS15445

8. S-Adenosyl-L-methionine:L-homocysteine S-methyltransferase, EC 2.1.1.10
   S-Adenosyl-L-methionine + Homocysteine -> S-Adenosyl-homocysteine + L-Methionine + H+  (cytosol_0)
   Genes: ACZ81_RS18215

9. S-Adenosyl-L-homocysteine homocysteinylribohydrolase, EC 3.2.2.9
   H2O + S-Adenosyl-homocysteine <-> Adenine + S-Ribosylhomocysteine  (cytosol_0)
   Genes: ACZ81_RS15365 or ACZ81_RS11780 or ACZ81_RS18800

10. Methylthioadenosine methylthioribohydrolase, EC 3.2.2.16, 3.2.2.9
   H2O + 5-Methylthioadenosine <-> Adenine + 5-Methylthio-D-ribose  (cytosol_0)
   Genes: ACZ81_RS18800 or ACZ81_RS11780 or ACZ81_RS15365

11. S-Adenosyl-L-homocysteine hydrolase, EC 3.3.1.1
   H2O + S-Adenosyl-homocysteine <-> Homocysteine + Adenosine  (cytosol_0)
   Genes: ACZ81_RS15875

12. 5 Methyltetrahydropteroyltri L glutamate L homocysteine S methyltransferase, EC 2.1.1.14
   Homocysteine + 5-Methyltetrahydropteroyltri-L-glutamate <-> L-Methionine + Tetrahydropteroyltri-L-glutamate  (cytosol_0)
   Genes: ACZ81_RS11435

13. ATP L methionine S adenosyltransferase, EC 2.5.1.6
   H2O + ATP + L-Methionine -> Phosphate + PPi + S-Adenosyl-L-methionine + H+  (cytosol_0)
   Genes: ACZ81_RS03930

14. L-methionine:oxidized-thioredoxin S-oxidoreductase, EC 1.8.4.13, 1.8.4.14
   H2O + L-Methionine + trdox <-> L-Methionine S-oxide + trdrd  (cytosol_0)
   Genes: ACZ81_RS10190

15. 5-Methyltetrahydrofolate:L-homocysteine S-methyltransferase, EC 2.1.1.13
   Homocysteine + 5-Methyltetrahydrofolate <-> L-Methionine + Tetrahydrofolate  (cytosol_0)
   Genes: ACZ81_RS05310 or ACZ81_RS05315 or ACZ81_RS11435

16. O4 succinyl L homoserine hydrogen sulfide S 3 amino 3 carboxypropyltransferase, EC 2.5.1.-, 2.5.1.48
   H2S + O-Succinyl-L-homoserine -> Succinate + Homocysteine  (cytosol_0)
   Genes: ACZ81_RS11050 or ACZ81_RS15445

17. O acetyl L homoserine hydrogen sulfide S 3 amino 3 carboxypropyltransferase, EC 2.5.1.49, 4.2.99.10
   H2S + O-Acetyl-L-homoserine -> Acetate + Homocysteine  (cytosol_0)
   Genes: ACZ81_RS11050 or ACZ81_RS15445

18. L-Cysteine:2-oxoglutarate aminotransferase, EC 2.6.1.1
   2-Oxoglutarate + L-Cysteine <-> Mercaptopyruvate + 2-Aminoglutaric acid  (cytosol_0)
   Genes: ACZ81_RS11065

19. L-cysteine:2-oxoglutarate aminotransferase, EC 2.6.1.1
   2-Oxoglutarate + L-Cysteine <-> D-Glutamate + Mercaptopyruvate  (cytosol_0)
   Genes: ACZ81_RS11065

20. 3-Sulfino-L-alanine:2-oxoglutarate aminotransferase, EC 2.6.1.1
   2-Oxoglutarate + 3-Sulfinoalanine <-> L-Glutamate + 3-Sulfinopyruvate  (cytosol_0)
   Genes: ACZ81_RS11065

21. L-Cysteate:2-oxoglutarate aminotransferase, EC 2.6.1.1
   2-Oxoglutarate + L-Cysteate <-> L-Glutamate + 3-Sulfopyruvate  (cytosol_0)
   Genes: ACZ81_RS11065

22. Acetyl-CoA:L-homoserine O-acetyltransferase, EC 2.3.1.31
   Acetyl-CoA + L-Homoserine -> CoA + O-Acetyl-L-homoserine  (cytosol_0)
   Genes: ACZ81_RS07015 or ACZ81_RS05305

23. L-Serine hydro-lyase (deaminating), EC 4.3.1.17
   L-Serine <-> H2O + Dehydroalanine  (cytosol_0)
   Genes: ACZ81_RS10115

24. Succinyl-CoA:L-homoserine O-succinyltransferase, EC 2.3.1.46
   Succinyl-CoA + L-Homoserine -> CoA + O-Succinyl-L-homoserine  (cytosol_0)
   Genes: ACZ81_RS07015 or ACZ81_RS05305

25. L cystathionine L homocysteine lyase deaminating pyruvate forming, EC 4.4.1.8
   H2O + (2R)-2-azaniumyl-4-{[(2R)-2-azaniumyl-2-carboxylatoethyl]sulfanyl}butanoate -> NH3 + Pyruvate + Homocysteine  (cytosol_0)
   Genes: ACZ81_RS15535 or ACZ81_RS10510

26. L cysteine glutathione NADP plus oxidoreductase disulfide forming, EC 1.8.1.10, 1.8.1.9
   NADPH + H+ + S-Glutathionyl-L-cysteine -> NADP + GSH + L-Cysteine  (cytosol_0)
   Genes: ACZ81_RS09235

Subsystem: Cysteine and methionine metabolism